superpathway of branched chain amino acid biosynthesis in Zea mays
Subsystem of Zea_mays_SEED_model (pascalschlaepferprivate/fba_model_tests), a genome-scale metabolic model of Zea mays. It holds 4 reactions and 4 genes.
The model file names no subsystems; reactions are grouped by the subsystem or pathway that their identifiers have in BiGG, VMH, KEGG or MetaCyc, so a group may be only a fragment of its pathway.

- NADP + 2,3-dihydroxy-isovalerate <=> NADPH + H+ + (2S)-2-hydroxy-2-methyl-3-oxobutanoate in the stroma_0. acetohydroxy acid reductoisomerase d0 (EC 1.1.1.86), encoded by LOC109939168 or LOC100193695.
- NADP + 2,3-Dihydroxy-3-methylvalerate <=> NADPH + H+ + 2-Aceto-2-hydroxybutanoate in the stroma_0. 2,3-dihydroxy-3-methylvalerate dehydrogenase (isomerizing) (EC 1.1.1.86), encoded by LOC109939168 or LOC100193695.
- 2,3-dihydroxy-isovalerate => H2O + 3-Methyl-2-oxobutanoate in the cytosol_0. alpha beta dihydroxyisovalerate dehydratase (EC 4.2.1.9), encoded by LOC100384514 or AC234528.1_FG005.
- 2,3-dihydroxy-isovalerate => H2O + 3-Methyl-2-oxobutanoate in the stroma_0. alpha beta dihydroxyisovalerate dehydratase d0 (EC 4.2.1.9), encoded by LOC100384514 or AC234528.1_FG005.